Organism: Bos taurus
Category: Metabolite Pathway / Metabolic
Propagated by homology from SMP0034026

## Summary
A triglyceride (TG, triacylglycerol, TAG, or triacylglyceride) is an ester derived from glycerol and three fatty acids. Triglycerides are the main constituents of body fat in humans and other animals, as well as vegetable fat. They are also present in the blood to enable the bidirectional transference of adipose fat and blood glucose from the liver, and are a major component of human skin oils. (Wikipedia) De novo biosynthesis of triglycerides is also known as the phosphatidic acid pathway, and it is mainly associated with the liver and adipose tissue. All membrane-localized enzymes are coloured dark green in the image. First, dihydroxyacetone phosphate (or glycerone phosphate) from glycolysis is used by the cytosolic enzyme glycerol-3-phosphate dehydrogenase [NAD(+)] to synthesize sn-glycerol 3-phosphate. Second, the mitochondrial outer membrane enzyme glycerol-3-phosphate acyltransferase esterifies an acyl-group to the sn-1 position of sn-glycerol 3-phosphate to form 1-acyl-sn-glycerol 3-phosphate (lysophosphatidic acid or LPA). The next three steps are localized to the endoplasmic reticulum membrane. The enzyme 1-acyl-sn-glycerol-3-phosphate acyltransferase converts LPA into phosphatidic acid (1,2-diacyl-sn-glycerol 3-phosphate) by esterifying an acyl-group to the sn-2 position of the glycerol backbone. Next, magnesium-dependent phosphatidate phosphatase catalyzes the conversion of phosphatidic acid into diacylglycerol. Last, the enzyme diacylglycerol O-acyltransferase synthesizes triacylglycerol from diacylglycerol and a fatty acyl-CoA.

## Reactions among these elements
1. Dihydroxyacetone phosphate + NADH => Glycerol 3-phosphate + NAD; enzyme: Glycerol-3-phosphate dehydrogenase [NAD(+)], cytoplasmic (GPD1)
2. Eicosanoyl-CoA + Glycerol 3-phosphate => Coenzyme A + LysoPA(20:0/0:0); enzyme: Glycerol-3-phosphate acyltransferase (GNPAT)
3. LysoPA(20:0/0:0) + Anteisoheneicosanoyl-CoA => Coenzyme A + PA(20:0/a-21:0); enzyme: 1-Acyl-sn-glycerol-3-phosphate acyltransferase (AGPAT1)
4. PA(20:0/a-21:0) + Water => DG(20:0/a-21:0/0:0) + Phosphate; enzyme: Phosphatidate phosphatase
5. DG(20:0/a-21:0/0:0) + Anteisoheptadecanoyl-CoA => TG(20:0/a-21:0/a-17:0) + Coenzyme A; enzyme: Diacylglycerol O-acyltransferase

## Proteins
Glycerol-3-phosphate dehydrogenase [NAD(+)], cytoplasmic (GPD1, Q5EA88)

## Metabolites
Anteisoheneicosanoyl-CoA; Anteisoheptadecanoyl-CoA; Coenzyme A; DG(20:0/a-21:0/0:0); Dihydroxyacetone phosphate; Eicosanoyl-CoA; Glycerol 3-phosphate; Hydrogen Ion; LysoPA(20:0/0:0); NAD; NADH; PA(20:0/a-21:0); Phosphate; TG(20:0/a-21:0/a-17:0); Water

## References
PMID 16305752, PMID 16276094, PMID 11860120, PMID 19393038, PMID 11827942, PMID 12077321

Pathway: De Novo Triacylglycerol Biosynthesis TG(20:0/a-21:0/a-17:0) (SMP0159808)